Fatty acid biosynthesis in Carnobacterium maltaromaticum
Subsystem of Carnobacterium_maltaromaticum_A41_bc85_testmultiplegenomes (TheMEMOLab/SalmonMicrobialGenomeAtlas_SMGA), a genome-scale metabolic model of Carnobacterium maltaromaticum. It holds 37 reactions and 16 genes.
The model file names no subsystems; reactions are grouped by the subsystem or pathway that their identifiers have in BiGG, VMH, KEGG or MetaCyc, so a group may be only a fragment of its pathway.

reaction | equation | compartment | EC | gene rule | PMID
Acetyl CoA carbon dioxide ligase ADP forming | ATP + Bicarbonate + Acetyl-CoA -> ADP + Phosphate + H+ + Malonyl CoA | cytosol | 6.4.1.2 | Carnobacterium_maltaromaticum_A41_bc85__testmultiplegenomes.RAST.CDS.2379 or Carnobacterium_maltaromaticum_A41_bc85__testmultiplegenomes.RAST.CDS.2380 | -
Malonyl CoA acyl carrier protein S malonyltransferase | H+ + Malonyl CoA + ACP <-> CoA + Malonyl-[acyl-carrier protein] | cytosol | 2.3.1.39, 2.3.1.85, 2.3.1.86 | (Carnobacterium_maltaromaticum_A41_bc85__testmultiplegenomes.RAST.CDS.1754 or Carnobacterium_maltaromaticum_A41_bc85__testmultiplegenomes.RAST.CDS.2389) or Carnobacterium_maltaromaticum_A41_bc85__testmultiplegenomes.RAST.CDS.2387 | -
Octanoyl acyl carrier protein malonyl acyl carrier protein C acyltransferase decarboxylating | Octanoyl-ACP (n-C8:0ACP) + Malonyl-[acyl-carrier protein] -> CO2 + 3 Oxodecanoyl acyl carrier protein + ACP | cytosol | 2.3.1.179, 2.3.1.180, 2.3.1.41 | Carnobacterium_maltaromaticum_A41_bc85__testmultiplegenomes.RAST.CDS.2384 | -
3R 3 Hydroxydecanoyl acyl carrier protein NADP plus oxidoreductase | NADP+ + 3R 3 Hydroxydecanoyl acyl carrier protein <-> H+ + NADPH + 3 Oxodecanoyl acyl carrier protein | cytosol | 1.1.1.100, 2.3.1.85, 2.3.1.86 | Carnobacterium_maltaromaticum_A41_bc85__testmultiplegenomes.RAST.CDS.2386 or Carnobacterium_maltaromaticum_A41_bc85__testmultiplegenomes.RAST.CDS.2385 | -
acetyl CoA acyl carrier protein S acetyltransferase | Acetyl-CoA + ACP <-> CoA + Acetyl-ACP | cytosol | 2.3.1.179, 2.3.1.180, 2.3.1.38 | Carnobacterium_maltaromaticum_A41_bc85__testmultiplegenomes.RAST.CDS.2389 or Carnobacterium_maltaromaticum_A41_bc85__testmultiplegenomes.RAST.CDS.1754 | -
Acyl acyl carrier protein malonyl acyl carrier protein C acyltransferase decarboxylating | Malonyl-[acyl-carrier protein] + Acetyl-ACP -> CO2 + Acetoacetyl-ACP + ACP | cytosol | 2.3.1.179, 2.3.1.180, 2.3.1.41 | Carnobacterium_maltaromaticum_A41_bc85__testmultiplegenomes.RAST.CDS.2384 | -
Acyl carrier protein acetyltransferase | H+ + CoA + Palmitoyl-ACP (n-C16:0ACP) <-> Palmitoyl-CoA (n-C16:0CoA) + ACP | cytosol | - | Carnobacterium_maltaromaticum_A41_bc85__testmultiplegenomes.RAST.CDS.2387 | -
3R 3 Hydroxybutanoyl acyl carrier protein NADP plus oxidoreductase | NADP+ + 3R 3 Hydroxybutanoyl acyl carrier protein <-> NADPH + Acetoacetyl-ACP | cytosol | 1.1.1.100, 2.3.1.85, 2.3.1.86 | Carnobacterium_maltaromaticum_A41_bc85__testmultiplegenomes.RAST.CDS.2385 or Carnobacterium_maltaromaticum_A41_bc85__testmultiplegenomes.RAST.CDS.2386 | -
Tetradecanoyl acyl carrier protein malonyl acyl carrier protein C acyltransferase decarboxylating | Myristoyl-ACP (n-C14:0ACP) + Malonyl-[acyl-carrier protein] -> CO2 + 3 Oxohexadecanoyl acp + ACP | cytosol | 2.3.1.179, 2.3.1.180, 2.3.1.41 | Carnobacterium_maltaromaticum_A41_bc85__testmultiplegenomes.RAST.CDS.2384 | -
3R 3 Hydroxypalmitoyl acyl carrier protein NADP plus oxidoreductase | NADP+ + 3R 3 Hydroxypalmitoyl acyl carrier protein <-> NADPH + 3 Oxohexadecanoyl acp | cytosol | 1.1.1.100, 2.3.1.85, 2.3.1.86 | Carnobacterium_maltaromaticum_A41_bc85__testmultiplegenomes.RAST.CDS.2386 or Carnobacterium_maltaromaticum_A41_bc85__testmultiplegenomes.RAST.CDS.2385 | -
dodecanoyl acyl carrier protein malonyl acyl carrier protein C acyltransferase decarboxylating | Dodecanoyl-ACP (n-C12:0ACP) + Malonyl-[acyl-carrier protein] -> CO2 + 3 Oxotetradecanoyl acyl carrier protein + ACP | cytosol | 2.3.1.179, 2.3.1.180, 2.3.1.41 | Carnobacterium_maltaromaticum_A41_bc85__testmultiplegenomes.RAST.CDS.2384 | -
3R 3 Hydroxytetradecanoyl acyl carrier protein NADP plus oxidoreductase | NADP+ + (R)-3-Hydroxytetradecanoyl-[acyl-carrier protein] <-> NADPH + 3 Oxotetradecanoyl acyl carrier protein | cytosol | 1.1.1.100, 2.3.1.85, 2.3.1.86 | Carnobacterium_maltaromaticum_A41_bc85__testmultiplegenomes.RAST.CDS.2386 or Carnobacterium_maltaromaticum_A41_bc85__testmultiplegenomes.RAST.CDS.2385 | -
butyryl acyl carrier protein malonyl acyl carrier protein C acyltransferase decarboxylating | Butyryl-ACP (n-C4:0ACP) + Malonyl-[acyl-carrier protein] -> CO2 + 3 Oxohexanoyl acyl carrier protein + ACP | cytosol | 2.3.1.179, 2.3.1.180, 2.3.1.41 | Carnobacterium_maltaromaticum_A41_bc85__testmultiplegenomes.RAST.CDS.2384 | -
3R 3 Hydroxyhexanoyl acyl carrier protein NADP plus oxidoreductase | NADP+ + 3 Hydroxyhexanoyl acp <-> NADPH + 3 Oxohexanoyl acyl carrier protein | cytosol | 1.1.1.100, 2.3.1.85, 2.3.1.86 | Carnobacterium_maltaromaticum_A41_bc85__testmultiplegenomes.RAST.CDS.2385 or Carnobacterium_maltaromaticum_A41_bc85__testmultiplegenomes.RAST.CDS.2386 | -
Decanoyl acyl carrier protein malonyl acyl carrier protein C acyltransferase decarboxylating | Decanoyl-ACP (n-C10:0ACP) + Malonyl-[acyl-carrier protein] -> CO2 + 3 Oxododecanoyl acyl carrier protein + ACP | cytosol | 2.3.1.179, 2.3.1.180, 2.3.1.41 | Carnobacterium_maltaromaticum_A41_bc85__testmultiplegenomes.RAST.CDS.2384 | -
3R 3 Hydroxydodecanoyl acyl carrier protein NADP plus oxidoreductase | NADP+ + 3 Hydroxydodecanoyl acyl carrier protein <-> NADPH + 3 Oxododecanoyl acyl carrier protein | cytosol | 1.1.1.100, 2.3.1.85, 2.3.1.86 | Carnobacterium_maltaromaticum_A41_bc85__testmultiplegenomes.RAST.CDS.2385 or Carnobacterium_maltaromaticum_A41_bc85__testmultiplegenomes.RAST.CDS.2386 | -
hexanoyl acyl carrier protein malonyl acyl carrier protein C acyltransferase decarboxylating | H+ + Hexanoyl-ACP (n-C6:0ACP) + Malonyl-[acyl-carrier protein] -> CO2 + 3 Oxooctanoyl acyl carrier protein + ACP | cytosol | 2.3.1.179, 2.3.1.180, 2.3.1.41 | Carnobacterium_maltaromaticum_A41_bc85__testmultiplegenomes.RAST.CDS.2384 | -
3R 3 Hydroxyoctanoyl acyl carrier protein NADP plus oxidoreductase | NADP+ + 3 Hydroxyoctanoyl acyl carrier protein <-> H+ + NADPH + 3 Oxooctanoyl acyl carrier protein | cytosol | 1.1.1.100, 2.3.1.85, 2.3.1.86 | Carnobacterium_maltaromaticum_A41_bc85__testmultiplegenomes.RAST.CDS.2386 or Carnobacterium_maltaromaticum_A41_bc85__testmultiplegenomes.RAST.CDS.2385 | -
FabH | Acetyl-CoA + Malonyl-[acyl-carrier protein] -> CO2 + CoA + Acetoacetyl-ACP | cytosol | 2.3.1.180 | Carnobacterium_maltaromaticum_A41_bc85__testmultiplegenomes.RAST.CDS.2390 | -
Tetradecanoyl acyl carrier protein malonyl CoA C acyltransferasedecarboxylating oxoacyl and enoyl reducing | 2 H+ + NADH + Trans-Tetradec-2-enoyl-[acyl-carrier protein] -> NAD+ + Myristoyl-ACP (n-C14:0ACP) | cytosol | 1.3.1.9, 2.3.1.86 | (Carnobacterium_maltaromaticum_A41_bc85__testmultiplegenomes.RAST.CDS.2787 or Carnobacterium_maltaromaticum_A41_bc85__testmultiplegenomes.RAST.CDS.2786) or (Carnobacterium_maltaromaticum_A41_bc85__testmultiplegenomes.RAST.CDS.1047 or Carnobacterium_maltaromaticum_A41_bc85__testmultiplegenomes.RAST.CDS.2388) | -
3R 3 Hydroxybutanoyl acyl carrier protein hydro lyase | 3R 3 Hydroxybutanoyl acyl carrier protein <-> H2O + But-2-enoyl-[acyl-carrier protein] | cytosol | 4.2.1.58 | Carnobacterium_maltaromaticum_A41_bc85__testmultiplegenomes.RAST.CDS.2382 | -
Butyryl acyl carrier protein malonyl CoA C acyltransferasedecarboxylating oxoacyl and enoyl reducing | 2 H+ + NADH + But-2-enoyl-[acyl-carrier protein] -> NAD+ + Butyryl-ACP (n-C4:0ACP) | cytosol | 1.3.1.9, 2.3.1.86 | (Carnobacterium_maltaromaticum_A41_bc85__testmultiplegenomes.RAST.CDS.2787 or Carnobacterium_maltaromaticum_A41_bc85__testmultiplegenomes.RAST.CDS.2786) or (Carnobacterium_maltaromaticum_A41_bc85__testmultiplegenomes.RAST.CDS.2388 or Carnobacterium_maltaromaticum_A41_bc85__testmultiplegenomes.RAST.CDS.1047) | -
3R 3 Hydroxybutanoyl acyl carrier protein hydro lyase | 3 Hydroxyhexanoyl acp <-> H2O + Trans Hex 2 enoyl acp | cytosol | 2.3.1.85, 2.3.1.86, 4.2.1.58 | Carnobacterium_maltaromaticum_A41_bc85__testmultiplegenomes.RAST.CDS.2382 | -
Hexanoyl acyl carrier protein malonyl CoA C acyltransferasedecarboxylating oxoacyl and enoyl reducing | H+ + NADH + Trans Hex 2 enoyl acp -> NAD+ + Hexanoyl-ACP (n-C6:0ACP) | cytosol | 1.3.1.9, 2.3.1.86 | (Carnobacterium_maltaromaticum_A41_bc85__testmultiplegenomes.RAST.CDS.2787 or Carnobacterium_maltaromaticum_A41_bc85__testmultiplegenomes.RAST.CDS.2786) or (Carnobacterium_maltaromaticum_A41_bc85__testmultiplegenomes.RAST.CDS.1047 or Carnobacterium_maltaromaticum_A41_bc85__testmultiplegenomes.RAST.CDS.2388) | -
3R 3 Hydroxybutanoyl acyl carrier protein hydro lyase | 3 Hydroxydodecanoyl acyl carrier protein <-> H2O + Trans Dodec 2 enoyl acyl carrier protein | cytosol | 2.3.1.85, 2.3.1.86, 4.2.1.58 | Carnobacterium_maltaromaticum_A41_bc85__testmultiplegenomes.RAST.CDS.2382 | -
Dodecanoyl acyl carrier protein malonyl CoA C acyltransferasedecarboxylating oxoacyl and enoyl reducing | 2 H+ + NADH + Trans Dodec 2 enoyl acyl carrier protein -> NAD+ + Dodecanoyl-ACP (n-C12:0ACP) | cytosol | 1.3.1.9, 2.3.1.86 | (Carnobacterium_maltaromaticum_A41_bc85__testmultiplegenomes.RAST.CDS.2787 or Carnobacterium_maltaromaticum_A41_bc85__testmultiplegenomes.RAST.CDS.2786) or (Carnobacterium_maltaromaticum_A41_bc85__testmultiplegenomes.RAST.CDS.1047 or Carnobacterium_maltaromaticum_A41_bc85__testmultiplegenomes.RAST.CDS.2388) | -
Dodecanoyl acyl carrier protein hydrolase | H2O + Dodecanoyl-ACP (n-C12:0ACP) -> H+ + ACP + Dodecanoate (n-C12:0) | cytosol | 3.1.2.14, 3.1.2.21 | Carnobacterium_maltaromaticum_A41_bc85__testmultiplegenomes.RAST.CDS.611 | -
3R 3 Hydroxypalmitoyl acyl carrier protein hydro lyase | 3R 3 Hydroxypalmitoyl acyl carrier protein <-> H2O + Trans-Hexadec-2-enoyl-[acyl-carrier protein] | cytosol | 2.3.1.85, 2.3.1.86, 4.2.1.61 | Carnobacterium_maltaromaticum_A41_bc85__testmultiplegenomes.RAST.CDS.2382 | -
Hexadecanoyl acyl carrier protein malonyl CoA C acyltransferasedecarboxylating oxoacyl and enoyl reducing | H+ + NADH + Trans-Hexadec-2-enoyl-[acyl-carrier protein] -> NAD+ + Palmitoyl-ACP (n-C16:0ACP) | cytosol | 1.3.1.9, 2.3.1.86 | (Carnobacterium_maltaromaticum_A41_bc85__testmultiplegenomes.RAST.CDS.2787 or Carnobacterium_maltaromaticum_A41_bc85__testmultiplegenomes.RAST.CDS.2786) or (Carnobacterium_maltaromaticum_A41_bc85__testmultiplegenomes.RAST.CDS.2388 or Carnobacterium_maltaromaticum_A41_bc85__testmultiplegenomes.RAST.CDS.1047) | -
Oleoyl acyl carrier protein hydrolase | H2O + Palmitoyl-ACP (n-C16:0ACP) -> Hexadecanoate (n-C16:0) + ACP | cytosol | 2.3.1.85, 3.1.2.14 | Carnobacterium_maltaromaticum_A41_bc85__testmultiplegenomes.RAST.CDS.611 | -
Palmitate CoA ligase AMP forming | ATP + CoA + Hexadecanoate (n-C16:0) -> H+ + Diphosphate + AMP + Palmitoyl-CoA (n-C16:0CoA) | cytosol | 6.2.1.3 | Carnobacterium_maltaromaticum_A41_bc85__testmultiplegenomes.RAST.CDS.204 | -
3R 3 Hydroxybutanoyl acyl carrier protein hydro lyase | 3R 3 Hydroxydecanoyl acyl carrier protein -> H2O + H+ + Trans Dec 2 enoyl acyl carrier protein | cytosol | 2.3.1.85, 2.3.1.86, 4.2.1.58 | unknown gene | -
Decanoyl acyl carrier protein malonyl CoA C acyltransferasedecarboxylating oxoacyl and enoyl reducing | 2 H+ + NADH + Trans Dec 2 enoyl acyl carrier protein -> NAD+ + Decanoyl-ACP (n-C10:0ACP) | cytosol | 1.3.1.9, 2.3.1.86 | (Carnobacterium_maltaromaticum_A41_bc85__testmultiplegenomes.RAST.CDS.2787 or Carnobacterium_maltaromaticum_A41_bc85__testmultiplegenomes.RAST.CDS.2786) or (Carnobacterium_maltaromaticum_A41_bc85__testmultiplegenomes.RAST.CDS.2388 or Carnobacterium_maltaromaticum_A41_bc85__testmultiplegenomes.RAST.CDS.1047) | -
R08158 | H2O + Decanoyl-ACP (n-C10:0ACP) -> H+ + ACP + Decanoate (n-C10:0) | cytosol | 3.1.2.-, 3.1.2.14 | Carnobacterium_maltaromaticum_A41_bc85__testmultiplegenomes.RAST.CDS.611 | -
3R 3 Hydroxybutanoyl acyl carrier protein hydro lyase | 3 Hydroxyoctanoyl acyl carrier protein <-> H2O + Trans Oct 2 enoyl acp | cytosol | 2.3.1.85, 2.3.1.86, 4.2.1.58 | Carnobacterium_maltaromaticum_A41_bc85__testmultiplegenomes.RAST.CDS.2382 | -
Octanoyl acyl carrier protein malonyl CoA C acyltransferasedecarboxylating oxoacyl and enoyl reducing | H+ + NADH + Trans Oct 2 enoyl acp -> NAD+ + Octanoyl-ACP (n-C8:0ACP) | cytosol | 1.3.1.9, 2.3.1.86 | (Carnobacterium_maltaromaticum_A41_bc85__testmultiplegenomes.RAST.CDS.2786 or Carnobacterium_maltaromaticum_A41_bc85__testmultiplegenomes.RAST.CDS.2787) or (Carnobacterium_maltaromaticum_A41_bc85__testmultiplegenomes.RAST.CDS.2388 or Carnobacterium_maltaromaticum_A41_bc85__testmultiplegenomes.RAST.CDS.1047) | -
R08157 | H2O + Octanoyl-ACP (n-C8:0ACP) -> H+ + ACP + Octanoate (n-C8:0) | cytosol | 3.1.2.-, 3.1.2.14 | Carnobacterium_maltaromaticum_A41_bc85__testmultiplegenomes.RAST.CDS.611 | -

Genes: Carnobacterium_maltaromaticum_A41_bc85__testmultiplegenomes.RAST.CDS.2379, Carnobacterium_maltaromaticum_A41_bc85__testmultiplegenomes.RAST.CDS.2380, Carnobacterium_maltaromaticum_A41_bc85__testmultiplegenomes.RAST.CDS.204, Carnobacterium_maltaromaticum_A41_bc85__testmultiplegenomes.RAST.CDS.2787, Carnobacterium_maltaromaticum_A41_bc85__testmultiplegenomes.RAST.CDS.2786, Carnobacterium_maltaromaticum_A41_bc85__testmultiplegenomes.RAST.CDS.2388, Carnobacterium_maltaromaticum_A41_bc85__testmultiplegenomes.RAST.CDS.1047, Carnobacterium_maltaromaticum_A41_bc85__testmultiplegenomes.RAST.CDS.2382, Carnobacterium_maltaromaticum_A41_bc85__testmultiplegenomes.RAST.CDS.2386, Carnobacterium_maltaromaticum_A41_bc85__testmultiplegenomes.RAST.CDS.2385, Carnobacterium_maltaromaticum_A41_bc85__testmultiplegenomes.RAST.CDS.2384, Carnobacterium_maltaromaticum_A41_bc85__testmultiplegenomes.RAST.CDS.2389, Carnobacterium_maltaromaticum_A41_bc85__testmultiplegenomes.RAST.CDS.1754, Carnobacterium_maltaromaticum_A41_bc85__testmultiplegenomes.RAST.CDS.2387, Carnobacterium_maltaromaticum_A41_bc85__testmultiplegenomes.RAST.CDS.611, Carnobacterium_maltaromaticum_A41_bc85__testmultiplegenomes.RAST.CDS.2390